gluconeogenesis III in an organism or community that the file does not name
Subsystem of filtered-Reactions.tbl (DriesClose/Validation-PaRMMoSaHN), a genome-scale metabolic model of an organism or community that the file does not name. It holds 19 reactions and 11 genes.

- Pyruvate + ATP + H2CO3 -> Phosphate + H+ + ADP + Oxaloacetate in the cytosol. Pyruvate:carbon-dioxide ligase (ADP-forming) (EC 6.4.1.1), encoded by MAHDIM_03765. KEGG R00344; MetaNetX MNXR102391.
- 2-Phospho-D-glycerate <-> H2O + Phosphoenolpyruvate in the cytosol. 2-phospho-D-glycerate hydro-lyase (phosphoenolpyruvate-forming) (EC 4.2.1.11), encoded by MAHDIM_02005 or MAHDIM_03710. KEGG R00658; MetaNetX MNXR97932.
- H2O + D-fructose-1,6-bisphosphate -> Phosphate + D-fructose-6-phosphate in the cytosol. D-Fructose-1,6-bisphosphate 1-phosphohydrolase (EC 3.1.3.11), encoded by MAHDIM_01905. KEGG R00762; MetaNetX MNXR106670.
- D-glucose-6-phosphate <-> D-fructose-6-phosphate in the cytosol. D-glucose-6-phosphate aldose-ketose-isomerase (EC 5.3.1.9), encoded by MAHDIM_12300. KEGG R00771; MetaNetX MNXR106678.
- beta-D-Glucose 6-phosphate <-> D-fructose-6-phosphate in the cytosol. beta-D-Glucose 6-phosphate ketol-isomerase (EC 5.3.1.9), encoded by MAHDIM_12300.
- D-fructose-1,6-bisphosphate <-> Glycerone-phosphate + Glyceraldehyde3-phosphate in the cytosol. D-fructose-1,6-bisphosphate D-glyceraldehyde-3-phosphate-lyase (glycerone-phosphate-forming) (EC 4.1.2.13, 4.1.2.7), encoded by MAHDIM_11065. KEGG R01068; MetaNetX MNXR99459.
- Glyceraldehyde3-phosphate <-> Glycerone-phosphate in the cytosol. D-glyceraldehyde-3-phosphate aldose-ketose-isomerase (EC 5.3.1.1), encoded by MAHDIM_06465. KEGG R01015; MetaNetX MNXR104918.
- Sedoheptulose 1,7-bisphosphate <-> Glycerone-phosphate + D-Erythrose4-phosphate in the cytosol. Sedoheptulose 1,7-bisphosphate D-glyceraldehyde-3-phosphate-lyase (EC 4.1.2.13, 4.1.2.7), encoded by MAHDIM_11065. KEGG R01829; MetaNetX MNXR99461.
- D-fructose-1-phosphate <-> Glycerone-phosphate + D-Glyceraldehyde in the cytosol. D-Fructose 1-phosphate D-glyceraldehyde-3-phosphate-lyase (EC 4.1.2.13, 4.1.2.7), encoded by MAHDIM_11065. KEGG R02568; MetaNetX MNXR99460.
- 1,6-di-O-phosphonato-beta-D-fructofuranose <-> Glycerone-phosphate + Glyceraldehyde3-phosphate in the cytosol. beta-D-fructose-1,6-bisphosphate D-glyceraldehyde-3-phosphate-lyase (glycerone-phosphate-forming) (EC 4.1.2.13, 4.1.2.7), encoded by MAHDIM_11065.
- Phosphate + NAD + Glyceraldehyde3-phosphate <-> H+ + NADH + 1,3-Bisphospho-D-glycerate in the cytosol. D-Glyceraldehyde-3-phosphate:NAD+ oxidoreductase(phosphorylating) (EC 1.2.1.12), encoded by MAHDIM_03160 or MAHDIM_12715. KEGG R01061; MetaNetX MNXR100040.
- ATP + 3-Phosphoglycerate <-> ADP + 1,3-Bisphospho-D-glycerate in the cytosol. ATP:3-phospho-D-glycerate 1-phosphotransferase (EC 2.7.2.3), encoded by MAHDIM_01840. KEGG R01512; MetaNetX MNXR102538.
- H2O + DPG -> Phosphate + 2 H+ + 3-Phosphoglycerate in the cytosol. 2,3-bisphospho-D-glycerate 2-phosphohydrolase (EC 5.4.2.11, 3.1.3.13), encoded by MAHDIM_02330.
- 2-Phospho-D-glycerate <-> 3-Phosphoglycerate in the cytosol. 2-Phospho-D-glycerate 2,3-phosphomutase (EC 5.4.2.11, 3.1.3.13), encoded by MAHDIM_02330. KEGG R01518; MetaNetX MNXR102547.
- D-glucose-6-phosphate <-> beta-D-Glucose 6-phosphate in the cytosol. alpha-D-Glucose 6-phosphate ketol-isomerase (EC 5.3.1.9), encoded by MAHDIM_12300.
- 3-Phospho-D-erythronate <-> H2O + Phosphoenol-4-deoxy-3-tetrulosonate in the cytosol. 3-Phospho-D-erythronate hydro-lyase (EC 4.2.1.11), encoded by MAHDIM_02005 or MAHDIM_03710. KEGG R04206; MetaNetX MNXR108733.
- 6-O-phosphonato-alpha-D-glucopyranose <-> 6-O-phosphonato-beta-D-fructofuranose in the cytosol. alpha-D-Glucose 6-phosphate ketol-isomerase (EC 5.3.1.9), encoded by MAHDIM_12300.
- H2O + 1,6-di-O-phosphonato-beta-D-fructofuranose -> Phosphate + 6-O-phosphonato-beta-D-fructofuranose in the cytosol. beta-D-Fructose 1,6-bisphosphate 1-phosphohydrolase (EC 3.1.3.11), encoded by MAHDIM_01905.
- H2O + 1,6-di-O-phosphonato-beta-D-fructofuranose -> Phosphate + D-fructose-6-phosphate in the cytosol. Fructose-bisphosphatase (EC 3.1.3.11), encoded by MAHDIM_01905.

Genes: MAHDIM_03765, MAHDIM_02005, MAHDIM_03710, MAHDIM_01905, MAHDIM_12300, MAHDIM_06465, MAHDIM_03160, MAHDIM_12715, MAHDIM_11065, MAHDIM_01840, MAHDIM_02330